One subsystem of AGORA2 Salmonella enterica subsp enterica serovar Enteritidis str 642046 4 7, a genome-scale metabolic model of Salmonella enterica subsp enterica serovar Enteritidis str 642046 4 7, version 2.01: 219 reactions and 110 genes.

- ATP + H2O -> ADP + H+ + phosphate in the cytosol. Demand for ATP, Cytosolic, no gene assigned.
- -> DNA replication in the cytosol. DNA replication, encoded by unknown genes and SEEE4647_RS42375 and (SEEE4647_RS43090 or WP_001281271.1) and unknown gene and SEEE4647_RS44560 and SEEE4647_RS40970 and SEEE4647_RS36005 and unknown genes and SEEE4647_RS36365 and unknown gene and (WP_000918865.1 or SEEE4647_RS33730) and (SEEE4647_RS36355 or WP_000072047.1) and SEEE4647_RS33870 and SEEE4647_RS25710 and SEEE4647_RS36970 and SEEE4647_RS26725 and (SEEE4647_RS41800 or WP_000513597.1) and unknown genes and (WP_000059095.1 or SEEE4647_RS36370) and SEEE4647_RS33905.
- -> Protein biosynthesis in the cytosol. Protein biosynthesis, encoded by SEEE4647_RS41620 and SEEE4647_RS39305 and SEEE4647_RS41590 and SEEE4647_RS41515 and SEEE4647_RS30955 and SEEE4647_RS0123800 and SEEE4647_RS41650 and SEEE4647_RS27610 and SEEE4647_RS41530 and SEEE4647_RS39100 and SEEE4647_RS46150 and SEEE4647_RS41525 and SEEE4647_RS41610 and SEEE4647_RS35045 and SEEE4647_RS32720 and unknown gene and SEEE4647_RS41600 and SEEE4647_RS44310 and SEEE4647_RS41630 and SEEE4647_RS35350 and (SEEE4647_RS44620 or SEEE4647_RS41540) and (SEEE4647_RS0123070 or SEEE4647_RS44625) and SEEE4647_RS41575 and SEEE4647_RS41615 and SEEE4647_RS33735 and SEEE4647_RS41625 and SEEE4647_RS39410 and SEEE4647_RS32715 and SEEE4647_RS41605 and SEEE4647_RS41580 and SEEE4647_RS41640 and SEEE4647_RS32725 and SEEE4647_RS29275 and SEEE4647_RS41535 and SEEE4647_RS26975 and SEEE4647_RS40815 and SEEE4647_RS42420 and SEEE4647_RS40980 and SEEE4647_RS39105 and SEEE4647_RS31985 and SEEE4647_RS41570 and SEEE4647_RS32365 and SEEE4647_RS41560 and SEEE4647_RS41635 and SEEE4647_RS38765 and SEEE4647_RS39300 and SEEE4647_RS30470 and SEEE4647_RS41645 and SEEE4647_RS25120 and unknown gene and SEEE4647_RS41550 and SEEE4647_RS30960 and SEEE4647_RS32710 and SEEE4647_RS30375 and SEEE4647_RS41565 and (SEEE4647_RS31820 or SEEE4647_RS34855) and SEEE4647_RS41595 and SEEE4647_RS28825 and SEEE4647_RS35355 and SEEE4647_RS32730 and SEEE4647_RS36905 and SEEE4647_RS46155 and SEEE4647_RS35365 and unknown genes and SEEE4647_RS31980 and SEEE4647_RS38750 and (SEEE4647_RS41480 or WP_001285173.1) and SEEE4647_RS41585 and SEEE4647_RS28245 and SEEE4647_RS28840 and SEEE4647_RS32360 and SEEE4647_RS33325 and SEEE4647_RS37745 and SEEE4647_RS41555 and SEEE4647_RS39745 and SEEE4647_RS46145.
- -> RNA transcription in the cytosol. RNA transcription, encoded by unknown gene and SEEE4647_RS33760 and SEEE4647_RS46140 and SEEE4647_RS46135 and unknown gene and SEEE4647_RS38755 and unknown gene and SEEE4647_RS28990 and (SEEE4647_RS33725 or WP_001120159.1) and SEEE4647_RS41520 and (SEEE4647_RS36375 or WP_000239725.1) and (SEEE4647_RS39390 or WP_001031038.1) and SEEE4647_RS36700.
Boundary reactions, cytosol, leaves the system: 4-Hydroxy-benzyl alcohol; 5-deoxyribose; 5-Methylthio-D-ribose; S-Adenosyl-4-methylthio-2-oxobutanoate; Hydroquinone; Sodium; Biotin; 5-Deoxyadenosine; [ThiS protein].
Boundary reactions, cytosol, both ways: 4,5-dihydroxy-2,3-pentanedione; Produced biomass; Peptidoglycan polymer (n-1 subunits); 5,6-Dimethylbenzimidazole; Sulfur; Thiocarboxy-[ThiS protein].
Boundary reactions, extracellular space, both ways: (S)-propane-1,2-diol; 1,5-Diaminopentane; 2-Dehydro-3-deoxy-D-gluconate; 2-Demethylmenaquinone 8; (3,4-dihydroxyphenyl)acetate; L-dopa; 3-Hydroxyphenylacetate; 4-Aminobutanoate; (4-hydroxyphenyl)acetaldehyde; 5-Aminosalicylic Acid (Mesalamine); 5-Fluorouracil; 7-Aminoclonazepam; chenodeoxycholate; Acetate; N-Acetyl-5-Aminosalicylic Acid; Acetaldehyde; N-acetyl-D-glucosamine; N-Acetylisoniazid; N-acetylneuraminate; Adenine; Adenosylcobalamin; 2-Oxoglutarate; D-alanine; L-alanine; L-alanyl-L-aspartate; L-alanyl-L-glutamine; L-alanyl-L-glutamate; L-alanylglycine; L-alanyl-L-histidine; L-alanyl-L-leucine; L-alanyl-L-threonine; Allantoin; 7-Amino Nitrozepam; D-Arabinose; L-arabinose; Arabinotriose; Arbutin; L-arginine; L-aspartate; (R)-3-hydroxybutyrate; benzoate; Benzamide; calcium(2+); Cob(I)alamin; Cob(II)alamin; Cadmium; L-cysteinylglycine; Chloramphenicol; Cholate; Citrate; Chloride; Carbon dioxide; Co2+; L-Carnitine; cytosine; crotonobetaine; Cu2+; L-cysteine; Clonazepam; deoxycholic acid; Gemcitabine; 2,2-Difluorodeoxyuridine; glycochenodeoxycholate; Dimethyl sulfide; Dimethyl sulfoxide; Dopamine; 2-deoxy-D-ribose; Ethanolamine; Ethanol; 5-Fluorocytosine; Fe2+; Fe3+; Ferrichrome; Formate; D-Fructose; L-Fucose 1-phosphate; L-fucose; Fumarate; D-Glucose 6-phosphate; D-Galactose; D-Galactarate; D-Galactonate; galactitol; D-Galacturonate; D-Glucosamine; gamma-butyrobetaine; glycolaldehyde; glycocholate; D-glucose; D-gluconate; D-glucarate(2-); D-glucuronate; L-glutamine; L-glutamate; Glycine; Glycyl-L-asparagine; Glycyl-L-aspartate; glycine betaine; Glycerol; Glycerol 3-phosphate; Gly-Cys; Glycyl-L-glutamine; Glycyl-L-glutamate; Glycylleucine; Glycyl-L-methionine; Glycylphenylalanine; Glycylproline; Glycyl-L-tyrosine; proton; Water; Hydrogen sulfide; Hexadecanoate (n-C16:0); Hg2+; L-histidine; Hypoxanthine; L-Idonate; L-isoleucine; Isoniazid; potassium; D-lactate; L-lactate; L-leucine; L-lysine; L-malate; Maltose; Maltohexaose; maltotriose; D-Mannose; D-Mannose 6-phosphate; mannotriose (beta-1,4); Melibiose; methanol; D-Methionine; L-methionine; L-methionyl-L-alanine; L-methionine-R-sulfoxide; L-Methionine Sulfoxide; magnesium; Mn2+; D-Mannitol; Menaquinone 8; Sodium; Nicotinate; Nitrosochloramphenicol; Ammonium; nickel; NMN; Nitrite; Nitrate; Nitrazepam, Benzalin, Neozepam.
Boundary reactions, extracellular space, both ways: O2; Oxaloacetate; octadecanoate (n-C18:0); Ornithine; oxalate(2-); Lead; p-Cresol; L-phenylalanine; Protoheme; hydrogenphosphate; Pimelate; (R)-Pantothenate; Propionate; Diphosphate; Phenylpropanoate; L-proline; Putrescine; Pyruvate; D-ribose; L-Rhamnose; Salicin; D-glucitol; selenate; selenite; D-serine; L-serine; Siroheme; sulfate; Spermidine; Succinate; Sucrose; Taurine; taurocholate; taurochenodeoxycholate; Taurodeoxycholic acid; Thiamin; L-threonine; trimethylamine; Trimethylamine N-oxide; Trehalose; L-tryptophan; thiosulfate(2-); tetradecanoate (n-C14:0); L-tyrosine; uracil; L-valine; Xanthine; xanthosine; aldehydo-D-xylose; Zinc.

Genes: SEEE4647_RS42375, SEEE4647_RS43090, WP_001281271.1, SEEE4647_RS44560, SEEE4647_RS40970, SEEE4647_RS36005, SEEE4647_RS36365, WP_000918865.1, SEEE4647_RS33730, SEEE4647_RS36355, WP_000072047.1, SEEE4647_RS33870, SEEE4647_RS25710, SEEE4647_RS36970, SEEE4647_RS26725, SEEE4647_RS41800, WP_000513597.1, WP_000059095.1, SEEE4647_RS36370, SEEE4647_RS33905, SEEE4647_RS41620, SEEE4647_RS39305, SEEE4647_RS41590, SEEE4647_RS41515, SEEE4647_RS30955, SEEE4647_RS0123800, SEEE4647_RS41650, SEEE4647_RS27610, SEEE4647_RS41530, SEEE4647_RS39100, SEEE4647_RS46150, SEEE4647_RS41525, SEEE4647_RS41610, SEEE4647_RS35045, SEEE4647_RS32720, SEEE4647_RS41600, SEEE4647_RS44310, SEEE4647_RS41630, SEEE4647_RS35350, SEEE4647_RS44620, SEEE4647_RS41540, SEEE4647_RS0123070, SEEE4647_RS44625, SEEE4647_RS41575, SEEE4647_RS41615, SEEE4647_RS33735, SEEE4647_RS41625, SEEE4647_RS39410, SEEE4647_RS32715, SEEE4647_RS41605, SEEE4647_RS41580, SEEE4647_RS41640, SEEE4647_RS32725, SEEE4647_RS29275, SEEE4647_RS41535, SEEE4647_RS26975, SEEE4647_RS40815, SEEE4647_RS42420, SEEE4647_RS40980, SEEE4647_RS39105, SEEE4647_RS31985, SEEE4647_RS41570, SEEE4647_RS32365, SEEE4647_RS41560, SEEE4647_RS41635, SEEE4647_RS38765, SEEE4647_RS39300, SEEE4647_RS30470, SEEE4647_RS41645, SEEE4647_RS25120, SEEE4647_RS41550, SEEE4647_RS30960, SEEE4647_RS32710, SEEE4647_RS30375, SEEE4647_RS41565, SEEE4647_RS31820, SEEE4647_RS34855, SEEE4647_RS41595, SEEE4647_RS28825, SEEE4647_RS35355, SEEE4647_RS32730, SEEE4647_RS36905, SEEE4647_RS46155, SEEE4647_RS35365, SEEE4647_RS31980, SEEE4647_RS38750, SEEE4647_RS41480, WP_001285173.1, SEEE4647_RS41585, SEEE4647_RS28245, SEEE4647_RS28840, SEEE4647_RS32360, SEEE4647_RS33325, SEEE4647_RS37745, SEEE4647_RS41555, SEEE4647_RS39745, SEEE4647_RS46145, SEEE4647_RS33760, SEEE4647_RS46140, SEEE4647_RS46135, SEEE4647_RS38755, SEEE4647_RS28990, SEEE4647_RS33725, WP_001120159.1, SEEE4647_RS41520, SEEE4647_RS36375, WP_000239725.1, SEEE4647_RS39390, WP_001031038.1, SEEE4647_RS36700

Subsystem: Exchange/demand reaction